Lysine biosynthesis - Microbacterium sp. SGAir0570
KEGG pathway mics00300
Organism: Microbacterium sp. SGAir0570 (Prokaryotes > Bacteria > Actinomycetota > Microbacterium)
The steps and any description are KEGG's general ones. This genome's genes are matched to them by orthology.
Class: Metabolism > Amino acid metabolism

Lysine biosynthesis, succinyl-DAP pathway, aspartate => lysine (module M00016, complete in this genome):
1) L-Aspartate => 4-Phospho-L-aspartate. ATP + L-Aspartate <=> ADP + 4-Phospho-L-aspartate (R00480, EC 2.7.2.4). Catalysed by aspartate kinase: C1N74_11115.
2) 4-Phospho-L-aspartate => L-Aspartate 4-semialdehyde. L-Aspartate 4-semialdehyde + Orthophosphate + NADP+ <=> 4-Phospho-L-aspartate + NADPH + H+ (R02291, EC 1.2.1.11). Catalysed by aspartate-semialdehyde dehydrogenase: C1N74_11095.
3) L-Aspartate 4-semialdehyde => (2S,4S)-4-Hydroxy-2,3,4,5-tetrahydrodipicolinate. L-Aspartate 4-semialdehyde + Pyruvate <=> (2S,4S)-4-Hydroxy-2,3,4,5-tetrahydrodipicolinate + H2O (R10147, EC 4.3.3.7). Catalysed by 4-hydroxy-tetrahydrodipicolinate synthase: C1N74_03940, dapA (C1N74_05120).
4) (2S,4S)-4-Hydroxy-2,3,4,5-tetrahydrodipicolinate => 2,3,4,5-Tetrahydrodipicolinate. 2,3,4,5-Tetrahydrodipicolinate + NAD+ + H2O <=> (2S,4S)-4-Hydroxy-2,3,4,5-tetrahydrodipicolinate + NADH + H+ (R04198, EC 1.17.1.8). Catalysed by 4-hydroxy-tetrahydrodipicolinate reductase: dapB (C1N74_05080). Alternatively: 2,3,4,5-Tetrahydrodipicolinate + NADP+ + H2O <=> (2S,4S)-4-Hydroxy-2,3,4,5-tetrahydrodipicolinate + NADPH + H+ (R04199, EC 1.17.1.8). Catalysed by 4-hydroxy-tetrahydrodipicolinate reductase: dapB.
5) 2,3,4,5-Tetrahydrodipicolinate => N-Succinyl-2-L-amino-6-oxoheptanedioate. Succinyl-CoA + 2,3,4,5-Tetrahydrodipicolinate + H2O <=> CoA + N-Succinyl-2-L-amino-6-oxoheptanedioate (R04365, EC 2.3.1.117). Catalysed by 2,3,4,5-tetrahydropyridine-2,6-dicarboxylate N-succinyltransferase: dapD (C1N74_08895).
6) N-Succinyl-2-L-amino-6-oxoheptanedioate <=> N-Succinyl-LL-2,6-diaminoheptanedioate. N-Succinyl-LL-2,6-diaminoheptanedioate + 2-Oxoglutarate <=> N-Succinyl-2-L-amino-6-oxoheptanedioate + L-Glutamate (R04475, EC 2.6.1.17). Catalysed by acetylornithine/N-succinyldiaminopimelate aminotransferase: C1N74_05345; N-succinyldiaminopimelate aminotransferase: C1N74_06940.
7) N-Succinyl-LL-2,6-diaminoheptanedioate => LL-2,6-Diaminoheptanedioate. N-Succinyl-LL-2,6-diaminoheptanedioate + H2O <=> Succinate + LL-2,6-Diaminoheptanedioate (R02734, EC 3.5.1.18). Catalysed by succinyl-diaminopimelate desuccinylase: C1N74_08890.
8) LL-2,6-Diaminoheptanedioate <=> meso-2,6-Diaminoheptanedioate (R02735, EC 5.1.1.7). Catalysed by diaminopimelate epimerase: C1N74_05185.
9) meso-2,6-Diaminoheptanedioate => L-Lysine. meso-2,6-Diaminoheptanedioate <=> L-Lysine + CO2 (R00451, EC 4.1.1.20). Catalysed by diaminopimelate decarboxylase: lysA (C1N74_11505).

Further reactions:
* meso-2,6-Diaminoheptanedioate => UDP-N-acetylmuramoyl-L-alanyl-gamma-D-glutamyl-meso-2,6-diaminopimelate. ATP + UDP-N-acetylmuramoyl-L-alanyl-D-glutamate + meso-2,6-Diaminoheptanedioate <=> ADP + Orthophosphate + UDP-N-acetylmuramoyl-L-alanyl-gamma-D-glutamyl-meso-2,6-diaminopimelate (R02788, EC 6.3.2.13). Catalysed by UDP-N-acetylmuramoyl-L-alanyl-D-glutamate--2,6-diaminopimelate ligase: C1N74_11335, C1N74_13510.
* UDP-N-acetylmuramoyl-L-alanyl-gamma-D-glutamyl-meso-2,6-diaminopimelate => UDP-N-acetylmuramoyl-L-alanyl-D-glutamyl-6-carboxy-L-lysyl-D-alanyl-D-alanine. ATP + UDP-N-acetylmuramoyl-L-alanyl-gamma-D-glutamyl-meso-2,6-diaminopimelate + D-Alanyl-D-alanine <=> ADP + Orthophosphate + UDP-N-acetylmuramoyl-L-alanyl-D-glutamyl-6-carboxy-L-lysyl-D-alanyl-D-alanine (R04617, EC 6.3.2.10). Catalysed by UDP-N-acetylmuramoyl-tripeptide--D-alanyl-D-alanine ligase: C1N74_05805.
* L-Homoserine <=> L-Aspartate 4-semialdehyde. L-Homoserine + NAD+ <=> L-Aspartate 4-semialdehyde + NADH + H+ (R01773, EC 1.1.1.3). Catalysed by homoserine dehydrogenase: C1N74_11500.
* L-Homoserine <=> L-Aspartate 4-semialdehyde. L-Homoserine + NADP+ <=> L-Aspartate 4-semialdehyde + NADPH + H+ (R01775, EC 1.1.1.3). Catalysed by homoserine dehydrogenase: C1N74_11500.

Modules complete in this genome:
* Lysine biosynthesis, succinyl-DAP pathway, aspartate => lysine (M00016)
